molybdopterin biosynthesis in an organism or community that the file does not name
Subsystem of GCA_006742065.1 (dienerlab/2026_strain_course), a genome-scale metabolic model of an organism or community that the file does not name. It holds 3 reactions and 3 genes.

1. GTP 8,9-lyase (cyclic pyranopterin monophosphate-forming), EC 4.1.99.22
   H2O + GTP -> PPi + H+ + 8-amino-2,12,12-trihydroxy-4,4a,5a,6,9,10,11,11a,12,12a-decahydro-[1,3,2]dioxaphosphinino[4',5':5,6]pyrano[3,2-g]pteridine 2-oxide  (cytosol)
   Genes: AP019716_1_1255

2. RXN-9787, EC 2.8.1.7
   L-Cysteine + a [ThiI sulfur-carrier protein]-L-cysteine -> L-Alanine + a ThiI persulfide  (cytosol)
   Genes: AP019716_1_1032 or AP019716_1_2517

3. RXN-9788, EC 2.8.1.7
   2 Reducedferredoxin + a ThiI persulfide + Adenylated-ThiS-Proteins -> AMP + 2 Oxidizedferredoxin + a [ThiI sulfur-carrier protein]-L-cysteine + C-terminal Gly-NH-CH(2)-C(O)SH residue  (cytosol)
   Genes: AP019716_1_1032 or AP019716_1_2517